Bacteroides thetaiotaomicron VPI-5482 (ModelSEED/ProjectNotebooks): Lipopolysaccharide Biosynthesis / Recycling
Organism: Bacteroides thetaiotaomicron
7 reactions and 5 genes.
The model file names no subsystems; reactions are grouped by the subsystem or pathway that their identifiers have in BiGG, VMH, KEGG or MetaCyc, so a group may be only a fragment of its pathway.

reaction | equation | compartment | EC | gene rule | PMID
D-glycero-D-manno-heptose 7-phosphate kinase | D-Glycero-D-manno-heptose7-phosphate + ATP ⇌ ADP + D-Glycero-D-manno-heptose1-7-bisphosphate + H+ | cytosol | - | - | -
D-glycero-D-manno-heptose 1,7-bisphosphate phosphatase | H2O + D-Glycero-D-manno-heptose1-7-bisphosphate ⇌ D-Glycero-D-manno-heptose1-phosphate + Phosphate | cytosol | - | BT_0477 | -
D-glycero-D-manno-hepose 1-phosphate adenyltransferase | D-Glycero-D-manno-heptose1-phosphate + ATP + H+ ⇌ ADP-D-glycero-D-manno-heptose + PPi | cytosol | 2.7.7.70 | - | -
ADP-D-glycero-D-manno-heptose epimerase | ADP-D-glycero-D-manno-heptose ⇌ ADP-L-glycero-D-manno-heptose | cytosol | 5.1.3.20 | - | -
3-deoxy-manno-octulosonate-8-phosphatase | 3-Deoxy-D-manno-octulosonate8-phosphate + H2O ⇌ KDO + Phosphate | cytosol | 3.1.3.45 | BT_1677 and BT_1713 | -
3-deoxy-manno-octulosonate cytidylyltransferase | KDO + CTP ⇌ CMP-KDO + PPi | cytosol | 2.7.7.38 | BT_0745 | -
3-deoxy -D-manno-octulosonic -acid 8-phosphate synthase | 3-Deoxy-D-manno-octulosonate8-phosphate + Phosphate ⇌ Phosphoenolpyruvate + H2O + D-Arabinose5-phosphate | cytosol | 2.5.1.55 | BT_4321 | -

Genes: BT_0477, BT_0745, BT_1677, BT_1713, BT_4321